A KEGG organism pathway
Organism: Enterobacter hormaechei subsp. hoffmannii ECR091 (Prokaryotes > Bacteria > Enterobacteria > Enterobacter)
The steps and any description are KEGG's general ones. This genome's genes are matched to them by orthology.

Reaction sequence 1:
1. Acetyl-CoA <=> Acetyl phosphate. Acetyl-CoA + Orthophosphate <=> CoA + Acetyl phosphate (R00230, EC 2.3.1.8). Catalysed by phosphate acetyltransferase: ECR091_15030.
2. Acetyl phosphate <=> Acetate. ATP + Acetate <=> ADP + Acetyl phosphate (R00315, EC 2.7.2.1). Catalysed by acetate kinase: ECR091_15025.

Further reactions:
  Taurine => 5-L-Glutamyl-taurine. (5-L-Glutamyl)-peptide + Taurine <=> Peptide + 5-L-Glutamyl-taurine (R01687, EC 2.3.2.2). Catalysed by gamma-glutamyltranspeptidase / glutathione hydrolase: ECR091_04305, ggt (ECR091_20530).
  Taurine => Aminoacetaldehyde + Sulfite. Taurine + 2-Oxoglutarate + Oxygen <=> Sulfite + Aminoacetaldehyde + Succinate + CO2 (R05320, EC 1.14.11.17). Catalysed by taurine dioxygenase: tauD (ECR091_04615).

Name of this pathway: Taurine and hypotaurine metabolism - Enterobacter hormaechei subsp. hoffmannii ECR091
KEGG pathway eclc00430
Class: Metabolism > Metabolism of other amino acids

Modules complete in this genome:
  Phosphate acetyltransferase-acetate kinase pathway, acetyl-CoA => acetate (M00579)
